# Cardiolipin Biosynthesis CL(18:3(6Z,9Z,12Z)/20:3(5Z,8Z,11Z)/20:4(5Z,8Z,11Z,14Z)/20:4(5Z,8Z,11Z,14Z)) (SMP0086483, PW087502)

Organism: Caenorhabditis elegans
Category: Metabolite Pathway / Metabolic

## Description
Cardiolipin (CL) is an important component of the inner mitochondrial membrane where it constitutes about 20% of the total lipid composition. It is essential for the optimal function of numerous enzymes that are involved in mitochondrial energy metabolism (Wikipedia). Cardiolipin biosynthesis occurs mainly in the mitochondria, but there also exists an alternative synthesis route for CDP-diacylglycerol that takes place in the endoplasmic reticulum. This second route may supplement this pathway. All membrane-localized enzymes are coloured dark green in the image. First, dihydroxyacetone phosphate (or glycerone phosphate) from glycolysis is used by the cytosolic enzyme glycerol-3-phosphate dehydrogenase [NAD(+)] to synthesize sn-glycerol 3-phosphate. Second, the mitochondrial outer membrane enzyme glycerol-3-phosphate acyltransferase esterifies an acyl-group to the sn-1 position of sn-glycerol 3-phosphate to form 1-acyl-sn-glycerol 3-phosphate (lysophosphatidic acid or LPA). Third, the enzyme 1-acyl-sn-glycerol-3-phosphate acyltransferase converts LPA into phosphatidic acid (PA or 1,2-diacyl-sn-glycerol 3-phosphate) by esterifying an acyl-group to the sn-2 position of the glycerol backbone. PA is then transferred to the inner mitochondrial membrane to continue cardiolipin synthesis. Fourth, magnesium-dependent phosphatidate cytidylyltransferase catalyzes the conversion of PA into CDP-diacylglycerol. Fifth, CDP-diacylglycerol--glycerol-3-phosphate 3-phosphatidyltransferase synthesizes phosphatidylglycerophosphate (PGP). Sixth, phosphatidylglycerophosphatase and protein-tyrosine phosphatase dephosphorylates PGP to form phosphatidylglycerol (PG). Last, cardiolipin synthase catalyzes the synthesis of cardiolipin by transferring a phosphatidyl group from a second CDP-diacylglycerol to PG.

## Proteins
Probable glycerol-3-phosphate dehydrogenase 2 (gpdh-2, P34517); Probable cardiolipin synthase (CMP-forming) (crls-1, O01916); Uncharacterized protein (F13D11.3, Q19388); CDP-diacylglycerol--glycerol-3-phosphate 3-phosphatidyltransferase (pgs-1, Q9BL79); Phosphatidate cytidylyltransferase (cdgs-1, P53439); Putative 1-acyl-sn-glycerol-3-phosphate acyltransferase acl-1 (acl-1, Q93841); Probable glycerol-3-phosphate acyltransferase, mitochondrial (acl-6, Q22949)

## Metabolites
CDP-DG(18:3(6Z,9Z,12Z)/20:3(5Z,8Z,11Z)); CDP-DG(20:4(5Z,8Z,11Z,14Z)/20:4(5Z,8Z,11Z,14Z)); CL(18:3(6Z,9Z,12Z)/20:3(5Z,8Z,11Z)/20:4(5Z,8Z,11Z,14Z)/20:4(5Z,8Z,11Z,14Z)); Coenzyme A; Cytidine monophosphate; Cytidine triphosphate; Dihydroxyacetone phosphate; Glycerol 3-phosphate; Hydrogen Ion; LPA(18:3(6Z,9Z,12Z)/0:0); Meadoyl-CoA; NAD; NADH; PA(18:3(6Z,9Z,12Z)/20:3(5Z,8Z,11Z)); PG(18:3(6Z,9Z,12Z)/20:3(5Z,8Z,11Z)); PGP(18:3(6Z,9Z,12Z)/20:3(5Z,8Z,11Z)); Phosphate; Pyrophosphate; Water; gamma-Linolenoyl-CoA

## Reactions and transport
1. NADH + Dihydroxyacetone phosphate + Hydrogen Ion => NAD + Glycerol 3-phosphate; catalysed by Glycerol-3-phosphate dehydrogenase [NAD(+)], cytoplasmic (gpdh-2)
2. gamma-Linolenoyl-CoA + Glycerol 3-phosphate => Coenzyme A + LPA(18:3(6Z,9Z,12Z)/0:0); catalysed by Probable glycerol-3-phosphate acyltransferase, mitochondrial (acl-6)
3. LPA(18:3(6Z,9Z,12Z)/0:0) + Meadoyl-CoA => Coenzyme A + PA(18:3(6Z,9Z,12Z)/20:3(5Z,8Z,11Z)); catalysed by Putative 1-acyl-sn-glycerol-3-phosphate acyltransferase acl-1 (acl-1)
4. Transport: PA(18:3(6Z,9Z,12Z)/20:3(5Z,8Z,11Z)) [Mitochondrial Outer Membrane] => PA(18:3(6Z,9Z,12Z)/20:3(5Z,8Z,11Z)) [Mitochondrial Inner Membrane]
5. Cytidine triphosphate + PA(18:3(6Z,9Z,12Z)/20:3(5Z,8Z,11Z)) => Pyrophosphate + CDP-DG(18:3(6Z,9Z,12Z)/20:3(5Z,8Z,11Z)); catalysed by Phosphatidate cytidylyltransferase (cdgs-1); EC 2.7.7.41
6. CDP-DG(18:3(6Z,9Z,12Z)/20:3(5Z,8Z,11Z)) + Glycerol 3-phosphate => Cytidine monophosphate + PGP(18:3(6Z,9Z,12Z)/20:3(5Z,8Z,11Z)); catalysed by CDP-diacylglycerol--glycerol-3-phosphate 3-phosphatidyltransferase (pgs-1); EC 2.7.8.5
7. Water + PGP(18:3(6Z,9Z,12Z)/20:3(5Z,8Z,11Z)) => PG(18:3(6Z,9Z,12Z)/20:3(5Z,8Z,11Z)) + Phosphate; catalysed by Uncharacterized protein (F13D11.3)
8. PG(18:3(6Z,9Z,12Z)/20:3(5Z,8Z,11Z)) + CDP-DG(20:4(5Z,8Z,11Z,14Z)/20:4(5Z,8Z,11Z,14Z)) => Cytidine monophosphate + CL(18:3(6Z,9Z,12Z)/20:3(5Z,8Z,11Z)/20:4(5Z,8Z,11Z,14Z)/20:4(5Z,8Z,11Z,14Z)); catalysed by Probable cardiolipin synthase (CMP-forming) (crls-1)

## Linked pathways
Glycolysis via Dihydroxyacetone phosphate

## References
PMID 22409430, PMID 28978773, PMID 26121959, PMID 7906398, PMID 9851916, PMID 24449268